One subsystem of carve_LBmedium_Btheta (inestm28/BioinformaticsDissertation2022), a genome-scale metabolic model of an organism or community that the file does not name: 6 reactions and 4 genes.
The model file names no subsystems; reactions are grouped by the subsystem or pathway that their identifiers have in BiGG, VMH, KEGG or MetaCyc, so a group may be only a fragment of its pathway.

- Trans-2-Methylbut-2-enoyl-CoA + H2O => (S)-3-Hydroxy-2-methylbutyryl-CoA in the cytosol. 2 Methylprop 2 enoyl CoA  2 Methylbut 2 enoyl CoA (EC 4.2.1.17), no gene assigned.
- (S)-3-Hydroxy-2-methylbutyryl-CoA + Nicotinamide adenine dinucleotide <=> 2-Methyl-3-acetoacetyl-CoA + H+ + Nicotinamide adenine dinucleotide - reduced in the cytosol. 3 hydroxyacyl CoA dehydrogenase  2 Methylacetoacetyl CoA (EC 1.1.1.178, 1.1.1.35), encoded by WP_008762708.1.
- 2-Methyl-3-acetoacetyl-CoA + Coenzyme A => Acetyl-CoA + Propanoyl-CoA in the cytosol. 2-Methylacetyl-CoA thiolase (EC 2.3.1.16, 2.3.1.9), no gene assigned.
- 4-Methyl-2-oxopentanoate + Coenzyme A + Nicotinamide adenine dinucleotide <=> CO2 + Isovaleryl-CoA + Nicotinamide adenine dinucleotide - reduced in the cytosol. 2-oxoisovalerate dehydrogenase (acylating; 4-methyl-2-oxopentaoate) (EC 1.2.1.25), encoded by WP_008766152.1 or WP_011108698.1 or (WP_008766152.1 and WP_008766153.1) or (WP_008766152.1 and WP_008766153.1 and WP_011108698.1).
- 3-Methyl-2-oxobutanoate + Coenzyme A + Nicotinamide adenine dinucleotide => CO2 + Isobutyryl-CoA + Nicotinamide adenine dinucleotide - reduced in the cytosol. 2-oxoisovalerate dehydrogenase (acylating; 3-methyl-2-oxobutanoate) (EC 1.2.1.25), encoded by WP_008766152.1 or WP_011108698.1 or (WP_008766152.1 and WP_008766153.1) or (WP_008766152.1 and WP_008766153.1 and WP_011108698.1).
- (S)-3-Methyl-2-oxopentanoate + Coenzyme A + Nicotinamide adenine dinucleotide => 2-Methylbutanoyl-CoA + CO2 + Nicotinamide adenine dinucleotide - reduced in the cytosol. 2-oxoisovalerate dehydrogenase (acylating; 3-methyl-2-oxopentanoate) (EC 1.2.1.25), encoded by WP_008766152.1 or WP_011108698.1 or (WP_008766152.1 and WP_008766153.1) or (WP_008766152.1 and WP_008766153.1 and WP_011108698.1).

Genes: WP_008762708.1, WP_008766152.1, WP_011108698.1, WP_008766153.1

Subsystem: Valine, leucine and isoleucine degradation